Exchange and demand reactions in Latilactobacillus sakei
Subsystem of Latilactobacillus_sakei_ELA214064__testmultiplegenomes_RAST_fbamodel_SEED_model (TheMEMOLab/SalmonMicrobialGenomeAtlas_SMGA), a genome-scale metabolic model of Latilactobacillus sakei. It holds 127 reactions.

Boundary reactions, extracellular_0, both ways: L-methionine R-oxide; Pb; L-alanylglycine; ala-L-Thr-L; ala-L-glu-L; Salicin; Cd2+; Cbl; GLUM; D-Fructose; L-Glutamate; Na+; Cu2+; H+; L-Arabinose; D-Mannitol; Cys-Gly; GLCN; L-Arginine; Ornithine; Maltose; K+; Glycerol; Gly-Met; Phosphate; L-Methionine; Citrate; Choline sulfate; Zn2+; Choline; ala-L-asp-L; D-Glucose; Sucrose; Dulcose; Gly-Phe; Spermidine; Carnitine; Xylose; D-Methionine; L-Aspartate; N-Acetyl-D-glucosamine; Butyro-betaine; Gly-Cys; Ursin; Putrescine; XAN; Gly-Gln; Allantoin; Riboflavin; Sorbitol; Galactose; Cytosine; Mg; D-Mannose; Thiamin; L-Lysine; BET; Gly-Tyr; fe3; Mn2+; Co2+; ARSENOBETAINE; L-Methionine S-oxide; Hg2+; Ala-Leu; gly-asp-L; TRHL; D-Ribose; HYXN; crotonobetaine; gly-pro-L; Gly-Leu; BIOT; O2; Vitamin B12; gly-glu-L; Ala-Gln; Uracil; L-Glutamine; met-L-ala-L; gly-asn-L; Methanol; Ala-His; L-Malate; CELB; Calomide; Cl-; Enterobactin; Fe-enterochlin; CO2; Methane; H2; H2O; L-Tyrosine; Glycine; L-Tryptophan; Niacin; L-Histidine; L-Isoleucine; Heme; L-Serine; PAN; L-Threonine; L-Alanine; L-Proline; L-Phenylalanine; L-Leucine; L-Asparagine; Pyridoxal; Folate; L-Cysteine; S-Adenosyl-L-methionine; L-Valine; Acetate; 4-Hydroxybenzoate; Myristic acid; 1,2-Diacyl-sn-glycerol dioctadecanoyl; ddca; 5-Aminolevulinate; S-Ribosylhomocysteine; Chorismate; Sulfate; Ca2+; meso-2,6-Diaminopimelate; Adenosine; D-Arabinose.

Boundary reactions, cytosol_0, both ways: Biomass.